One subsystem of Path2Models BMID000000140435, a genome-scale metabolic model of Pseudomonas putida (strain F1 / ATCC 700007): 25 reactions and 32 genes.
The model assigns no subsystems; reactions are grouped by the KEGG pathway of their KEGG reaction, so a group may be only a fragment of its pathway. Arrows are two-way because the pipeline did not curate directions.

reaction | equation | compartment | EC | gene rule | PMID
butanoyl-CoA:acetyl-CoA C-butanoyltransferase | CoA + 3-oxohexanoyl-CoA <=> acetyl-CoA(4-) + butanoyl-CoA | intracellular | 2.3.1.155, 2.3.1.16, 2.3.1.9 | Pput_0621 or Pput_2009 or Pput_3523 or Pput_3690 or Pput_4498 or Pput_2479 or Pput_3605 | -
Hexanoyl-CoA:acetyl-CoA C-acyltransferase | CoA + 3-oxooctanoyl-CoA <=> acetyl-CoA(4-) + hexanoyl-CoA | intracellular | 2.3.1.155, 2.3.1.16, 2.3.1.9 | Pput_2479 or Pput_3605 | -
Octanoyl-CoA:acetyl-CoA C-acyltransferase | CoA + 3-oxodecanoyl-CoA <=> acetyl-CoA(4-) + octanoyl-CoA(4-) | intracellular | 2.3.1.155, 2.3.1.16, 2.3.1.9 | Pput_2479 or Pput_3605 | -
Decanoyl-CoA:acetyl-CoA C-acyltransferase | CoA + 3-oxolauroyl-CoA <=> acetyl-CoA(4-) + decanoyl-CoA | intracellular | 2.3.1.155, 2.3.1.16, 2.3.1.9 | Pput_2479 or Pput_3605 | -
Lauroyl-CoA:acetyl-CoA C-acyltransferase | CoA + 3-oxotetradecanoyl-CoA <=> acetyl-CoA(4-) + lauroyl-CoA(4-) | intracellular | 2.3.1.155, 2.3.1.16, 2.3.1.9 | Pput_2479 or Pput_3605 | -
myristoyl-CoA:acetylCoA C-myristoyltransferase | CoA + 3-oxopalmitoyl-CoA(4-) <=> acetyl-CoA(4-) + myristoyl-CoA(4-) | intracellular | 2.3.1.155, 2.3.1.16, 2.3.1.9 | Pput_2479 or Pput_3605 | -
trans-Tetradec-2-enoyl-CoA reductase | H(+) + NADPH + trans-tetradec-2-enoyl-CoA <=> myristoyl-CoA(4-) + NADP(+) | intracellular | 1.3.1.38, 1.3.1.8 | Pput_3258 or Pput_3822 | -
hexadecanoyl-CoA:NADP+ trans-2-oxidoreductase | H(+) + (E)-hexadec-2-enoyl-CoA + NADPH <=> NADP(+) + palmitoyl-CoA | intracellular | 1.3.1.38, 1.3.1.8 | Pput_3258 or Pput_3822 | -
trans-Dodec-2-enoyl-CoA reductase | H(+) + NADPH + trans-dodec-2-enoyl-CoA(4-) <=> lauroyl-CoA(4-) + NADP(+) | intracellular | 1.3.1.38, 1.3.1.8 | Pput_3258 or Pput_3822 | -
trans-Dec-2-enoyl-CoA reductase | H(+) + trans-dec-2-enoyl-CoA + NADPH <=> decanoyl-CoA + NADP(+) | intracellular | 1.3.1.38, 1.3.1.8 | Pput_3258 or Pput_3822 | -
trans-Oct-2-enoyl-CoA reductase | H(+) + NADPH + trans-oct-2-enoyl-CoA <=> octanoyl-CoA(4-) + NADP(+) | intracellular | 1.3.1.38, 1.3.1.8 | Pput_3258 or Pput_3822 | -
trans-Hex-2-enoyl-CoA reductase | H(+) + NADPH + trans-hex-2-enoyl-CoA <=> NADP(+) + hexanoyl-CoA | intracellular | 1.3.1.38, 1.3.1.8 | Pput_3258 or Pput_3822 or Pput_4821 | -
Palmitoyl-CoA hydrolase | H2O + palmitoyl-CoA <=> H(+) + palmitate + CoA | intracellular | 3.1.2.2, 3.1.2.22 | Pput_5239 or Pput_4636 or Pput_3451 or Pput_1339 or Pput_1340 or MetaCyc_GI26_4727_MONOMER | -
(S)-hydroxyhexanoyl-CoA:NAD+ oxidoreductase | H(+) + NADH(2-) + 3-oxohexanoyl-CoA <=> (S)-3-hydroxyhexanoyl-CoA + NAD(+) | intracellular | 1.1.1.211, 1.1.1.35 | Pput_3606 | -
(S)-Hydroxyhexanoyl-CoA hydro-lyase | H2O + trans-hex-2-enoyl-CoA <=> (S)-3-hydroxyhexanoyl-CoA | intracellular | 4.2.1.-, 4.2.1.17, 4.2.1.74 | Pput_1808 or Pput_2475 or Pput_3521 or Pput_3606 or Pput_3865 | -
(S)-hydroxyoctanoyl-CoA:NAD+ oxidoreductase | H(+) + NADH(2-) + 3-oxooctanoyl-CoA <=> (S)-3-hydroxyoctanoyl-CoA + NAD(+) | intracellular | 1.1.1.211, 1.1.1.35 | Pput_3606 | -
(S)-Hydroxyoctanoyl-CoA hydro-lyase | H2O + trans-oct-2-enoyl-CoA <=> (S)-3-hydroxyoctanoyl-CoA | intracellular | 4.2.1.17, 4.2.1.74 | Pput_1808 or Pput_2475 or Pput_3521 or Pput_3606 or Pput_3865 | -
(S)-hydroxydecanoyl-CoA:NAD+ oxidoreductase | H(+) + NADH(2-) + 3-oxodecanoyl-CoA <=> (S)-3-hydroxydecanoyl-CoA + NAD(+) | intracellular | 1.1.1.211, 1.1.1.35 | Pput_3606 | -
(S)-Hydroxydecanoyl-CoA hydro-lyase | H2O + trans-dec-2-enoyl-CoA <=> (S)-3-hydroxydecanoyl-CoA | intracellular | 4.2.1.17, 4.2.1.74 | Pput_1808 or Pput_2475 or Pput_3521 or Pput_3606 or Pput_3865 or MetaCyc_GI26_2079_MONOMER or MetaCyc_GI26_2085_MONOMER or MetaCyc_GI26_2328_MONOMER or MetaCyc_GI26_2537_MONOMER or MetaCyc_GI26_2935_MONOMER or MetaCyc_GI26_3582_MONOMER or MetaCyc_GI26_4392_MONOMER or MetaCyc_GI26_1854_MONOMER or MetaCyc_GI26_2448_MONOMER or MetaCyc_GI26_2524_MONOMER or MetaCyc_GI26_3944_MONOMER | -
(S)-3-hydroxydodecanoyl-CoA:NAD+ oxidoreductase | H(+) + NADH(2-) + 3-oxolauroyl-CoA <=> (S)-3-hydroxylauroyl-CoA + NAD(+) | intracellular | 1.1.1.211, 1.1.1.35 | Pput_3606 | -
(S)-3-Hydroxydodecanoyl-CoA hydro-lyase | H2O + trans-dodec-2-enoyl-CoA(4-) <=> (S)-3-hydroxylauroyl-CoA | intracellular | 4.2.1.17, 4.2.1.74 | Pput_1808 or Pput_2475 or Pput_3521 or Pput_3606 or Pput_3865 | -
(S)-3-Hydroxytetradecanoyl-CoA:NAD+ oxidoreductase | H(+) + NADH(2-) + 3-oxotetradecanoyl-CoA <=> (S)-3-hydroxytetradecanoyl-CoA + NAD(+) | intracellular | 1.1.1.211, 1.1.1.35 | Pput_3606 | -
(S)-3-Hydroxytetradecanoyl-CoA hydro-lyase | H2O + trans-tetradec-2-enoyl-CoA <=> (S)-3-hydroxytetradecanoyl-CoA | intracellular | 4.2.1.17, 4.2.1.74 | Pput_1808 or Pput_2475 or Pput_3521 or Pput_3606 or Pput_3865 | -
(S)-3-Hydroxyhexadecanoyl-CoA:NAD+ oxidoreductase | H(+) + NADH(2-) + 3-oxopalmitoyl-CoA(4-) <=> NAD(+) + (S)-3-hydroxypalmitoyl-CoA | intracellular | 1.1.1.211, 1.1.1.35 | Pput_3606 | -
(S)-3-Hydroxyhexadecanoyl-CoA hydro-lyase | H2O + (E)-hexadec-2-enoyl-CoA <=> (S)-3-hydroxypalmitoyl-CoA | intracellular | 4.2.1.17, 4.2.1.74 | Pput_1808 or Pput_2475 or Pput_3521 or Pput_3606 or Pput_3865 | -

Genes: Pput_0621, Pput_2009, Pput_3523, Pput_3690, Pput_4498, Pput_2479, Pput_3605, Pput_3606, Pput_1808, Pput_2475, Pput_3521, Pput_3865, MetaCyc_GI26_2079_MONOMER, MetaCyc_GI26_2085_MONOMER, MetaCyc_GI26_2328_MONOMER, MetaCyc_GI26_2537_MONOMER, MetaCyc_GI26_2935_MONOMER, MetaCyc_GI26_3582_MONOMER, MetaCyc_GI26_4392_MONOMER, MetaCyc_GI26_1854_MONOMER, MetaCyc_GI26_2448_MONOMER, MetaCyc_GI26_2524_MONOMER, MetaCyc_GI26_3944_MONOMER, Pput_5239, Pput_4636, Pput_3451, Pput_1339, Pput_1340, MetaCyc_GI26_4727_MONOMER, Pput_3258, Pput_3822, Pput_4821

Subsystem: Fatty acid elongation